PWY2 in an organism or community that the file does not name
Subsystem of bsubtilis (hollowjellyfish0405/GEM-Analysis-gapseq-AlphaGEM-Zebrafish), a genome-scale metabolic model of an organism or community that the file does not name. It holds 4 reactions and 5 genes.

- 2 H2O2 → 2 H2O + O2 in the cytosol. hydrogen-peroxide:hydrogen-peroxide oxidoreductase (EC 1.11.1.6, 1.11.1.21), encoded by sp_O34423_O34423 or sp_P26901_P26901 or sp_P42234_P42234 or sp_P80878_P80878 or sp_P94377_P94377.
- H2O2 + Methanol → 2 H2O + Formaldehyde in the cytosol. methanol:hydrogen-peroxide oxidoreductase (EC 1.11.1.6, 1.11.1.21), encoded by sp_O34423_O34423 or sp_P26901_P26901 or sp_P42234_P42234 or sp_P80878_P80878 or sp_P94377_P94377.
- 3 O2 + 2 3-Hydroxyanthranilate → 3 H2O2 + Cinnavalininate in the cytosol. Hydorogen-peroxide:hydrogen-peroxide oxidoreductase (EC 1.11.1.6), encoded by sp_P26901_P26901 or sp_P42234_P42234 or sp_P94377_P94377.
- 4 O2 + 2 3-Hydroxyanthranilate → 2 H+ + 2 H2O2 + 2 O2- + Cinnavalininate in the cytosol. Hydorogen-peroxide:hydrogen-peroxide oxidoreductase (EC 1.11.1.6, 1.11.1.21), encoded by sp_O34423_O34423 or sp_P26901_P26901 or sp_P42234_P42234 or sp_P80878_P80878 or sp_P94377_P94377.